PWY-8443 in an organism or community that the file does not name
Subsystem of R_gnavus (DriesClose/Validation-PaRMMoSaHN), a genome-scale metabolic model of an organism or community that the file does not name. It holds 3 reactions and 4 genes.

1. L-serine ammonia-lyase (rxn00165_c0), EC 4.3.1.19, 4.2.1.16
   L-Serine => Pyruvate + NH3  (cytosol)
   Genes: BPNJPA_06805 and BPNJPA_06810
   KEGG R00220, R00223; MetaNetX MNXR104339

2. alanine racemase (rxn00283_c0), EC 5.1.1.10, 5.1.1.1
   L-Alanine <=> D-Alanine  (cytosol)
   Genes: BPNJPA_09070
   KEGG R00401; MetaNetX MNXR95693

3. L-threonine ammonia-lyase (2-oxobutanoate-forming) (rxn00737_c0), EC 4.3.1.19, 4.2.1.16
   L-Threonine => NH3 + 2-Oxobutyrate  (cytosol)
   Genes: BPNJPA_08595
   KEGG R00996; MetaNetX MNXR104714

Genes: BPNJPA_06805, BPNJPA_06810, BPNJPA_09070, BPNJPA_08595